One subsystem of AGORA2 Escherichia coli SE11, a genome-scale metabolic model of Escherichia coli SE11, version 2.01: 16 reactions and 10 genes.

reaction | equation | compartment | EC | gene rule | PMID
1-deoxy-D-xylulose 5-phosphate synthase | Glyceraldehyde 3-phosphate + H+ + Pyruvate -> CO2 + 1-deoxy-D-xylulose 5-phosphate | cytosol | 4.1.3.37 | 409438.11.567.peg | -
1-deoxy-D-xylulose reductoisomerase, reversible | 1-deoxy-D-xylulose 5-phosphate + H+ + NADPH <-> 2-C-methyl-D-erythritol 4-phosphate + NADP+ | cytosol | 1.1.1.267 | 6666666.59080.peg.299 | -
2-C-methyl-D-erythritol 4-phosphate cytidylyltransferase | 2-C-methyl-D-erythritol 4-phosphate + CTP + H+ -> 4-(cytidine 5-diphospho)-2-C-methyl-D-erythritol + Diphosphate | cytosol | 2.7.7.60 | 6666666.59080.peg.3206 | -
4-(cytidine 5-diphospho)-2-C-methyl-D-erythritol kinase | 4-(cytidine 5-diphospho)-2-C-methyl-D-erythritol + ATP -> 2-phospho-4-(cytidine 5-diphospho)-2-C-methyl-D-erythritol + ADP + H+ | cytosol | 2.7.1.148 | 6666666.59080.peg.1407 | -
2-C-methyl-D-erythritol 2,4-cyclodiphosphate synthase | 2-phospho-4-(cytidine 5-diphospho)-2-C-methyl-D-erythritol -> 2-C-methyl-D-erythritol 2,4-cyclodiphosphate + CMP | cytosol | 4.6.1.12 | 6666666.59080.peg.3205 | -
2C-methyl-D-erythritol 2,4 cyclodiphosphate dehydratase | 2-C-methyl-D-erythritol 2,4-cyclodiphosphate + NADH -> 1-hydroxy-2-methyl-2-(E)-butenyl 4-diphosphate + H2O + NAD+ | cytosol | 1.17.7.1 | 6666666.59080.peg.3003 | -
1-hydroxy-2-methyl-2-(E)-butenyl 4-diphosphate reductase (dmpp) | 1-hydroxy-2-methyl-2-(E)-butenyl 4-diphosphate + H+ + NADH -> Dimethylallyl diphosphate + H2O + NAD+ | cytosol | 1.17.1.2 | 6666666.59080.peg.149 | -
4-hydroxy-3-methylbut-2-enyl diphosphate reductase (NADP), reversible | 1-hydroxy-2-methyl-2-(E)-butenyl 4-diphosphate + H+ + NADPH <-> Dimethylallyl diphosphate + H2O + NADP+ | cytosol | 1.17.1.2 | 6666666.59080.peg.149 | -
1-hydroxy-2-methyl-2-(E)-butenyl 4-diphosphate reductase (ipdp) | 1-hydroxy-2-methyl-2-(E)-butenyl 4-diphosphate + H+ + NADH -> H2O + Isopentenyl diphosphate + NAD+ | cytosol | 1.17.1.2 | 6666666.59080.peg.149 | -
geranylgeranyltranstransferase | 2-trans,6-trans,10-trans-geranylgeranyl diphosphate(3-) + Isopentenyl diphosphate -> all-trans-Pentaprenyl diphosphate + Diphosphate | cytosol | 2.5.1.81 | 6666666.59080.peg.3692 or 6666666.59080.peg.578 | -
trans-pentaprenyltranstransferase | Isopentenyl diphosphate + all-trans-Pentaprenyl diphosphate -> all-trans-Hexaprenyl diphosphate + Diphosphate | cytosol | 2.5.1.90 | 6666666.59080.peg.3692 or 6666666.59080.peg.578 | -
trans-hexaprenyltranstransferase | all-trans-Hexaprenyl diphosphate + Isopentenyl diphosphate -> all-trans-Heptaprenyl diphosphate + Diphosphate | cytosol | 2.5.1.30 | 6666666.59080.peg.3692 or 6666666.59080.peg.578 | -
all-trans-Heptaprenyltransferase | all-trans-Heptaprenyl diphosphate + Isopentenyl diphosphate -> all-trans-Octaprenyl diphosphate + Diphosphate | cytosol | 2.5.1.90 | 6666666.59080.peg.3692 or 6666666.59080.peg.578 | -
di-trans,poly-cis-Decaprenyl-diphosphate:isopentenyl-diphosphate | 7 Isopentenyl diphosphate + trans,trans,cis-Geranylgeranyl diphosphate -> 7 Diphosphate + Undecaprenyl diphosphate | cytosol | 2.5.1.31 | 6666666.59080.peg.300 | -
prenyl transferase | Farnesyl diphosphate + 4 Isopentenyl diphosphate -> all-trans-Heptaprenyl diphosphate + 4 Diphosphate | cytosol | 2.5.1.30 | - | -
isopentenyl-diphosphateNAD(P)+ oxidoreductase | 1-hydroxy-2-methyl-2-(E)-butenyl 4-diphosphate + H+ + NADPH -> H2O + Isopentenyl diphosphate + NADP+ | cytosol | 1.17.1.2 | 6666666.59080.peg.149 | -

Genes: 6666666.59080.peg.1407, 6666666.59080.peg.149, 6666666.59080.peg.299, 409438.11.567.peg, 6666666.59080.peg.3692, 6666666.59080.peg.578, 6666666.59080.peg.300, 6666666.59080.peg.3003, 6666666.59080.peg.3205, 6666666.59080.peg.3206

Subsystem: Terpenoid backbone biosynthesis